Carbon fixation in photosynthetic organisms in Dichelobacter nodosus (strain VCS1703A)
Subsystem of Path2Models BMID000000140863, a genome-scale metabolic model of Dichelobacter nodosus (strain VCS1703A). It holds 16 reactions and 18 genes.
The model assigns no subsystems; reactions are grouped by the KEGG pathway of their KEGG reaction, so a group may be only a fragment of its pathway. Arrows are two-way because the pipeline did not curate directions.

1. D-fructose-1,6-bisphosphate D-glyceraldehyde-3-phosphate-lyase (glycerone-phosphate-forming) (MNXR2184_i), EC 4.1.2.13
   D-fructofuranose 1,6-bisphosphate(4-) <-> D-glyceraldehyde 3-phosphate + glycerone phosphate  (intracellular)
   Genes: fbaA or MetaCyc_GHHS_166_MONOMER

2. D-glyceraldehyde-3-phosphate:NAD+ oxidoreductase (phosphorylating) (MNXR2549_i), EC 1.2.1.12, 1.2.1.13, 1.2.1.59
   H(+) + NADH(2-) + 3-phosphonato-D-glyceroyl phosphate(4-) <-> D-glyceraldehyde 3-phosphate + NAD(+) + phosphate  (intracellular)
   Genes: gap or MetaCyc_GHHS_92_MONOMER

3. D-glyceraldehyde-3-phosphate aldose-ketose-isomerase (MNXR5115_i), EC 5.3.1.1
   glycerone phosphate <-> D-glyceraldehyde 3-phosphate  (intracellular)
   Genes: tpiA or MetaCyc_GHHS_811_MONOMER

4. Sedoheptulose-7-phosphate:D-glyceraldehyde-3-phosphate glycolaldehyde transferase (MNXR56324_i), EC 2.2.1.1
   sedoheptulose 7-phosphate(2-) + D-glyceraldehyde 3-phosphate <-> D-xylulose 5-phosphate(2-) + D-ribose 5-phosphate  (intracellular)
   Genes: tkt or MetaCyc_GHHS_1032_MONOMER

5. D-ribose-5-phosphate aldose-ketose-isomerase (MNXR55894_i), EC 5.3.1.20, 5.3.1.6
   D-ribulose 5-phosphate(2-) <-> D-ribose 5-phosphate  (intracellular)
   Genes: rpiA or MetaCyc_GHHS_522_MONOMER

6. D-Ribulose-5-phosphate 3-epimerase (MNXR4653_i), EC 5.1.3.1
   D-xylulose 5-phosphate(2-) <-> D-ribulose 5-phosphate(2-)  (intracellular)
   Genes: rpe or MetaCyc_GHHS_540_MONOMER

7. D-Fructose 6-phosphate:D-glyceraldehyde-3-phosphate glycolaldehyde transferase (MNXR35646_i), EC 2.2.1.1
   D-xylulose 5-phosphate(2-) + D-erythrose 4-phosphate(2-) <-> D-glyceraldehyde 3-phosphate + beta-D-fructofuranose 6-phosphate(2-)  (intracellular)
   Genes: tkt or MetaCyc_GHHS_1032_MONOMER

8. D-glyceraldehyde-3-phosphate:NADP+ oxidoreductase (phosphorylating) (MNXR2550_i), EC 1.2.1.13, 1.2.1.59
   H(+) + 3-phosphonato-D-glyceroyl phosphate(4-) + NADPH <-> NADP(+) + D-glyceraldehyde 3-phosphate + phosphate  (intracellular)
   Genes: gap

9. (S)-Malate:NADP+ oxidoreductase(oxaloacetate-decarboxylating) (MNXR3471_i), EC 1.1.1.38, 1.1.1.39, 1.1.1.40, 4.1.1.3
   CO(2) + pyruvate + NADPH <-> NADP(+) + (S)-malate  (intracellular)
   Genes: DNO_RS00090 or MetaCyc_GHHS_20_MONOMER

10. (S)-malate:NAD+ oxidoreductase (decarboxylating) (MNXR3470_i), EC 1.1.1.38, 1.1.1.39, 1.1.1.40, 4.1.1.3
   NAD(+) + (S)-malate <-> NADH(2-) + CO(2) + pyruvate  (intracellular)
   Genes: DNO_RS00090 or MetaCyc_GHHS_20_MONOMER

11. ATP:oxaloacetate carboxy-lyase (transphosphorylating;phosphoenolpyruvate-forming) (MNXR4383_i), EC 4.1.1.49
   CO(2) + ADP + phosphoenolpyruvate <-> ATP + oxaloacetate  (intracellular)

12. L-Aspartate:2-oxoglutarate aminotransferase (MNXR32641_i), EC 2.6.1.1
   oxaloacetate + L-glutamate <-> 2-oxoglutarate + L-aspartate(1-)  (intracellular)

13. (S)-malate:NAD+ oxidoreductase (MNXR3464_i), EC 1.1.1.299, 1.1.1.37, 1.1.1.38
   H(+) + NADH(2-) + oxaloacetate <-> NAD(+) + (S)-malate  (intracellular)

14. D-Fructose-1,6-bisphosphate 1-phosphohydrolase (MNXR39683_i), EC 3.1.3.11
   H2O + D-fructofuranose 1,6-bisphosphate(4-) <-> beta-D-fructofuranose 6-phosphate(2-) + phosphate  (intracellular)
   Genes: fbp or MetaCyc_GHHS_468_MONOMER

15. Sedoheptulose 1,7-bisphosphate D-glyceraldehyde-3-phosphate-lyase (MNXR2186_i), EC 4.1.2.-, 4.1.2.13
   D-erythrose 4-phosphate(2-) + glycerone phosphate <-> sedoheptulose 1,7-bisphosphate(4-)  (intracellular)
   Genes: fbaA

16. ATP:3-phospho-D-glycerate 1-phosphotransferase (MNXR4189_i), EC 2.7.2.3
   3-phosphonato-D-glyceroyl phosphate(4-) + ADP <-> 3-phospho-D-glycerate + ATP  (intracellular)
   Genes: DNO_RS05095 or MetaCyc_GHHS_1033_MONOMER